521097.5 (emmamglass/PATHGENN): Sulfur metabolism
Organism: Capnocytophaga ochracea DSM 7271
3 reactions and 3 genes.
The model file names no subsystems; reactions are grouped by the subsystem or pathway that their identifiers have in BiGG, VMH, KEGG or MetaCyc, so a group may be only a fragment of its pathway.
Gene identifiers with a prefix, such as coc:Coch_1226, appear to be sequence matches in KEGG and can belong to other species.

1. Phosphoadenylyl-Sulfate Reductase (Thioredoxin) (rxn33736_c), EC 1.8.4.8
   trdrd + 3-phosphoadenylylsulfate <=> Adenosine 3-5-bisphosphate + Sulfite + trdox + H+  (cytosol)
   Genes: coc:Coch_1226

2. L-Homocysteine Hydrogen-Sulfide-Lyase (Deaminating; 2-Oxobutanoate-Forming) (rxn00949_c), EC 4.4.1.2
   H2O + Homocysteine => NH3 + H+ + 2-Oxobutyrate + H2S  (cytosol)
   Genes: coc:Coch_1685

3. 3'-Phospho-5'-Adenylyl Sulfate 3'-Phosphohydrolase (rxn33222_c), EC 3.1.3.7
   H2O + 3-phosphoadenylylsulfate => Phosphate + APS  (cytosol)
   Genes: coc:Coch_1856

Genes: coc:Coch_1226, coc:Coch_1685, coc:Coch_1856